One subsystem of KBase model GCF_000010165.1, a genome-scale metabolic model of Brevibacillus brevis NBRC 100599: 37 reactions and 32 genes.
The model file names no subsystems; reactions are grouped by the subsystem or pathway that their identifiers have in BiGG, VMH, KEGG or MetaCyc, so a group may be only a fragment of its pathway.

reaction | equation | compartment | EC | gene rule | PMID
Uroporphyrinogen I carboxy-lyase | 4 H+ + UroporphyrinogenI <=> 4 CO2 + CoproporphyrinogenI | cytosol | 4.1.1.37 | BBR47_RS09370 | -
S-Adenosyl-L-methionine:precorrin-4 C20-methyltransferase | S-Adenosyl-L-methionine + Precorrin 2 <=> S-Adenosyl-homocysteine + H+ + Precorrin 3A | cytosol | 2.1.1.130 | BBR47_RS06630 | -
cobalt-precorrin-4 methyltransferase | S-Adenosyl-L-methionine + Cobalt-precorrin 4 <=> S-Adenosyl-homocysteine + H+ + Cobalt-precorrin 5 | cytosol | 2.1.1.133 | BBR47_RS06635 | -
S-adenosyl-L-methionine:precorrin-4 C11 methyltransferase | S-Adenosyl-L-methionine + Precorrin 4 <=> S-Adenosyl-homocysteine + H+ + Precorrin 5 | cytosol | 2.1.1.133 | BBR47_RS06635 | -
S-Adenosyl-L-methionine:precorrin-3B C17-methyltransferase | S-Adenosyl-L-methionine + Precorrin 3B <=> S-Adenosyl-homocysteine + 2 H+ + Precorrin 4 | cytosol | 2.1.1.131 | BBR47_RS06600 | -
precorrin-3B C17-methyltransferase | S-Adenosyl-L-methionine + Cobalt-precorrin 3 <=> S-Adenosyl-homocysteine + Cobalt-precorrin 4 | cytosol | 2.1.1.131 | BBR47_RS06600 | -
5-aminolevulinate hydro-lyase (adding 5-aminolevulinate and cyclizing; porphobilinogen-forming) | 2 5-Aminolevulinate => 2 H2O + H+ + Porphobilinogen | cytosol | 4.2.1.24 | BBR47_RS09325 | -
porphobilinogen:(4-[2-carboxyethyl]-3-[carboxymethyl]pyrrol-2-yl)methyltransferase (hydrolysing) | H2O + 4 Porphobilinogen => 4 NH3 + Hydroxymethylbilane | cytosol | 2.5.1.61, 4.3.1.8 | BBR47_RS09315 | -
Hydroxymethylbilane hydro-lyase(cyclizing) | Hydroxymethylbilane <=> H2O + UroporphyrinogenIII | cytosol | 4.2.1.75 | BBR47_RS09320 | -
Uroporphyrinogen-III carboxy-lyase | 4 H+ + UroporphyrinogenIII <=> 4 CO2 + CoproporphyrinogenIII | cytosol | 4.1.1.37 | BBR47_RS09370 | -
coproporphyrinogen-III:S-adenosyl-L-methionine oxidoreductase(decarboxylating) | 2 S-Adenosyl-L-methionine + CoproporphyrinogenIII <=> 2 CO2 + 2 L-Methionine + ProtoporphyrinogenIX + 2 5'-Deoxyadenosine | cytosol | 1.3.98.3, 1.3.99.22 | BBR47_RS09730 | -
Coproporphyrinogen:oxygen oxidoreductase(decarboxylating) | O2 + 2 H+ + CoproporphyrinogenIII <=> 2 H2O + 2 CO2 + ProtoporphyrinogenIX | cytosol | 1.3.3.3 | BBR47_RS10425 | -
Protoporphyrinogen-IX:oxygen oxidoreductase | 3 O2 + 2 ProtoporphyrinogenIX <=> 6 H2O + 2 Protoporphyrin | cytosol | 1.3.3.4 | BBR47_RS09380 | -
protoheme ferro-lyase (protoporphyrin-forming) | Protoporphyrin + Fe2+ <=> Heme + 2 H+ | cytosol | 4.99.1.1 | BBR47_RS09375 and BBR47_RS04480 | -
protoheme IX farnesyltransferase | H2O + Heme + Farnesyldiphosphate <=> PPi + H+ + hemeO | cytosol | 2.5.1.- | BBR47_RS13725 and BBR47_RS24910 | -
L-threonine-O-3-phosphate carboxy-lyase | H+ + L-Threonine phosphate => CO2 + (R)-1-Aminopropan-2-yl phosphate | cytosol | 4.1.1.81 | BBR47_RS06575 | -
adenosylcobyric acid:(R)-1-aminopropan-2-yl phosphate ligase | ATP + (R)-1-Aminopropan-2-yl phosphate + Adenosylcobyric acid <=> ADP + Phosphate + H+ + Adenosyl cobinamide phosphate | cytosol | 6.3.1.10 | BBR47_RS06595 | -
Adenosyl cobinamide kinase | ATP + Adenosyl cobinamide <=> ADP + H+ + Adenosyl cobinamide phosphate | cytosol | 2.7.1.156 | BBR47_RS19700 and BBR47_RS06580 | -
Adenosyl cobinamide phosphate guanyltransferase | GTP + Adenosyl cobinamide phosphate <=> PPi + H+ + Adenosylcobinamide-GDP | cytosol | 2.7.7.62 | BBR47_RS19700 and BBR47_RS06580 | -
Adenosylcobalamin 5'-phosphate synthase | alpha-Ribazole + Adenosylcobinamide-GDP <=> H+ + GMP + Calomide | cytosol | 2.7.8.26 | BBR47_RS06585 | -
rxn04413 | GTP + Adenosyl cobinamide <=> GDP + H+ + Adenosyl cobinamide phosphate | cytosol | 2.7.1.156 | BBR47_RS19700 and BBR47_RS06580 | -
(S)-4-Amino-5-oxopentanoate 4,5-aminomutase | 5-Aminolevulinate <=> L-Glutamate1-semialdehyde | cytosol | 5.4.3.8 | BBR47_RS09330 and BBR47_RS05565 | -
L-glutamate-semialdehyde: NADP+ oxidoreductase(L-glutamyl-tRNA(Glu)-forming) | NADPH + H+ + L-Glutamyl-tRNA-Glu <=> NADP + L-Glutamate1-semialdehyde + tRNA-Glu | cytosol | 1.2.1.70 | BBR47_RS09305 | -
L-Glutamate:tRNA(Glu) ligase (AMP-forming) | ATP + L-Glutamate + tRNA-Glu => PPi + AMP + H+ + L-Glutamyl-tRNA-Glu | cytosol | 6.1.1.17, 6.1.1.24 | BBR47_RS01220 | -
precorrin-8X methylmutase | 2 H+ + Cobalt-precorrin 8 <=> Cobyrinate | cytosol | 5.4.1.2, 5.4.99.60 | BBR47_RS06615 | -
cob(II)yrinic acid-a,c-diamide:FMN oxidoreductase | FMNH2 + 2 Cob(II)yrinate diamide <=> FMN + 3 H+ + 2 Cob(I)yrinate diamide | cytosol | 1.16.8.1 | BBR47_RS07850 | -
ATP:cob(I)yrinic acid-a,c-diamide Cobeta-adenosyltransferase | ATP + H+ + Cob(I)yrinate diamide <=> Triphosphate + Adenosyl cobyrinate diamide | cytosol | 2.5.1.17 | BBR47_RS06570 | -
ATP:cobinamide Cobeta-adenosyltransferase | ATP + H+ + Cobinamide <=> Triphosphate + Adenosyl cobinamide | cytosol | 2.5.1.17 | BBR47_RS06570 | -
adenosylcobyric acid:(R)-1-aminopropan-2-ol ligase (ADP-forming) | ATP + 1-Aminopropan-2-ol + Adenosylcobyric acid <=> ADP + Phosphate + H+ + Adenosyl cobinamide | cytosol | 6.3.1.10 | BBR47_RS06595 | -
adenosylcobyric acid synthase (glutamine-hydrolysing) | 4 H2O + 4 ATP + 4 L-Glutamine + Adenosyl cobyrinate diamide <=> 4 ADP + 4 Phosphate + 4 L-Glutamate + 4 H+ + Adenosylcobyric acid | cytosol | 6.3.5.10 | BBR47_RS06650 | -
Fe(II):oxygen oxidoreductase | O2 + 4 H+ + 4 Fe2+ <=> 2 H2O + 4 fe3 | cytosol | 1.16.3.1 | BBR47_RS06900 and BBR47_RS06025 | -
Nicotinate-nucleotide:dimethylbenzimidazole phospho-D-ribosyltransferase | Nicotinate ribonucleotide + Dimethylbenzimidazole <=> H+ + Niacin + alpha-Ribazole 5'-phosphate | cytosol | 2.4.2.21 | BBR47_RS06655 | -
alpha-ribazole 5-phosphate phosphatase | H2O + alpha-Ribazole 5'-phosphate => Phosphate + alpha-Ribazole | cytosol | 3.1.3.73 | BBR47_RS06590 | -
Precorrin 8X 11,12-methylmutase | 3 H+ + Precorrin 8 <=> Hydrogenobyrinate | cytosol | 5.4.1.2, 5.4.99.61 | BBR47_RS06615 | -
S-Adenosyl-L-methionine:uroporphyrin-III C-methyltransferase | NAD + Precorrin 2 => NADH + 2 H+ + Sirohydrochlorin | cytosol | 1.3.1.76 | - | -
sirohydrochlorin cobalt-lyase | Co2+ + Sirohydrochlorin <=> 2 H+ + Cobalt-precorrin 2 | cytosol | 4.99.1.3 | BBR47_RS06605 | -
S-Adenosyl-L-methionine:uroporphyrin-III C-methyltransferase | Sirohydrochlorin + Fe2+ => 2 H+ + Siroheme | cytosol | 4.99.1.4 | - | -

Subsystem: Porphyrin and chlorophyll metabolism